A KEGG organism pathway
Organism: Denitrobacterium detoxificans (Prokaryotes > Bacteria > Actinomycetota > Denitrobacterium) (part 2 of 2)
Genes are placed on KEGG's reference pathway by orthology. The organism may not use every step.

Further reactions:
  Glycine <=> L-Serine. 5,10-Methylenetetrahydrofolate + Glycine + H2O <=> Tetrahydrofolate + L-Serine (R00945, EC 2.1.2.1). Catalysed by glycine hydroxymethyltransferase: glyA (AAY81_08185).
  2-Methoxy-6-all-trans-polyprenyl-1,4-benzoquinol <=> 5-Methoxy-2-methyl-3-(all-trans-polyprenyl)benzene-1,4-diol. S-Adenosyl-L-methionine + 2-Methoxy-6-all-trans-polyprenyl-1,4-benzoquinol <=> S-Adenosyl-L-homocysteine + 5-Methoxy-2-methyl-3-(all-trans-polyprenyl)benzene-1,4-diol (R09737, EC 2.1.1.201). Catalysed by demethylmenaquinone methyltransferase / 2-methoxy-6-polyprenyl-1,4-benzoquinol methylase: AAY81_01555.
  Anthraniloyl-CoA <=> 2-Methylquinolin-4-ol. Anthraniloyl-CoA + 2 Malonyl-CoA <=> 2-Methylquinolin-4-ol + 3 CO2 + 3 CoA (R12049, EC 2.3.1.-). Catalysed by acyl carrier protein: AAY81_02070, AAY81_03300.
  Indoleglycerol phosphate <=> Indole. Indoleglycerol phosphate <=> Indole + D-Glyceraldehyde 3-phosphate (R02340, EC 4.2.1.20). Catalysed by tryptophan synthase alpha chain: AAY81_02025; tryptophan synthase beta chain: AAY81_02020.
  L-Methionine <=> S-Adenosyl-L-methionine. Orthophosphate + Diphosphate + S-Adenosyl-L-methionine <=> ATP + L-Methionine + H2O (R00177, EC 2.5.1.6). Catalysed by S-adenosylmethionine synthetase: AAY81_05170.
  Acetyl-CoA + Oxaloacetate <=> Citrate. Citrate + CoA <=> Acetyl-CoA + H2O + Oxaloacetate (R00351, EC 2.3.3.1). Catalysed by citrate synthase: AAY81_07510.
  Citrate <=> cis-Aconitate. Citrate <=> cis-Aconitate + H2O (R01325, EC 4.2.1.3). Catalysed by aconitate hydratase: acnA (AAY81_01940).
  cis-Aconitate <=> Isocitrate. Isocitrate <=> cis-Aconitate + H2O (R01900, EC 4.2.1.3). Catalysed by aconitate hydratase: acnA.
  3-Methyl-2-oxobutanoic acid + Acetyl-CoA <=> alpha-Isopropylmalate. alpha-Isopropylmalate + CoA <=> Acetyl-CoA + 3-Methyl-2-oxobutanoic acid + H2O (R01213, EC 2.3.3.13). Catalysed by 2-isopropylmalate synthase: AAY81_00720, AAY81_04595.
  12,18-Didecarboxysiroheme <=> Fe-coproporphyrin III (R12001). Catalysed by Fe-coproporphyrin III synthase: AAY81_04370.
  L-Arogenate <=> L-Phenylalanine. L-Arogenate <=> L-Phenylalanine + H2O + CO2 (R00691, EC 4.2.1.51). Catalysed by chorismate mutase / prephenate dehydratase: AAY81_04825.
  trans,trans-Farnesyl diphosphate <=> di-trans,poly-cis-Undecaprenyl diphosphate. trans,trans-Farnesyl diphosphate + 8 Isopentenyl diphosphate <=> di-trans,poly-cis-Undecaprenyl diphosphate + 8 Diphosphate (R06447, EC 2.5.1.31). Catalysed by undecaprenyl diphosphate synthase: AAY81_02515.
  Acyl-carrier protein + Malonyl-CoA <=> Malonyl-[acyl-carrier protein]. Malonyl-CoA + Acyl-carrier protein <=> CoA + Malonyl-[acyl-carrier protein] (R01626, EC 2.3.1.39). Catalysed by [acyl-carrier-protein] S-malonyltransferase: AAY81_02080.
  Acetyl-CoA <=> Malonyl-CoA. ATP + Acetyl-CoA + HCO3- <=> ADP + Orthophosphate + Malonyl-CoA (R00742, EC 6.4.1.2). Catalysed by acetyl-CoA carboxylase, biotin carboxylase subunit: AAY81_03685.
  Acetate <=> Acetyl-CoA. ATP + Acetate + CoA <=> AMP + Diphosphate + Acetyl-CoA (R00235, EC 6.2.1.1). Catalysed by acetyl-CoA synthetase: AAY81_06125, AAY81_07340.
  Malonyl-CoA <=> Dodecanoyl-[acyl-carrier protein]. Malonyl-CoA + Acetyl-CoA <=> Dodecanoyl-[acyl-carrier protein] (R11671). Catalysed by 3-oxoacyl-[acyl-carrier protein] reductase: AAY81_02085; [acyl-carrier-protein] S-malonyltransferase: AAY81_02080.
  L-Aspartate <=> Oxaloacetate. L-Aspartate + 2-Oxoglutarate <=> Oxaloacetate + L-Glutamate (R00355, EC 2.6.1.1). Catalysed by aspartate aminotransferase: AAY81_01440.
  Pyruvate <=> Acetyl-CoA. 2 Reduced ferredoxin + Acetyl-CoA + CO2 + 2 H+ <=> 2 Oxidized ferredoxin + Pyruvate + CoA (R01196, EC 1.2.7.1, 1.2.7.11). Catalysed by pyruvate ferredoxin oxidoreductase alpha subunit: porA (AAY81_05205); pyruvate ferredoxin oxidoreductase beta subunit: AAY81_05210; pyruvate ferredoxin oxidoreductase delta subunit: AAY81_05200; pyruvate ferredoxin oxidoreductase gamma subunit: AAY81_05195; 2-oxoglutarate/2-oxoacid ferredoxin oxidoreductase subunit alpha: AAY81_06105; 2-oxoglutarate/2-oxoacid ferredoxin oxidoreductase subunit beta: AAY81_06100; pyruvate-ferredoxin/flavodoxin oxidoreductase: AAY81_07180.
  L-Tyrosine <=> 3-(4-Hydroxyphenyl)pyruvate. L-Tyrosine + 2-Oxoglutarate <=> 3-(4-Hydroxyphenyl)pyruvate + L-Glutamate (R00734, EC 2.6.1.1, 2.6.1.9). Catalysed by histidinol-phosphate aminotransferase: AAY81_01775; aspartate aminotransferase: AAY81_01440.
  Dimethylallyl diphosphate <=> tRNA containing 6-isopentenyladenosine. Dimethylallyl diphosphate + tRNA adenine <=> Diphosphate + tRNA containing 6-isopentenyladenosine (R01122, EC 2.5.1.75). Catalysed by tRNA dimethylallyltransferase: AAY81_05740.
  Dimethylallyl diphosphate <=> 1-Hydroxy-2-methyl-2-butenyl 4-diphosphate. Dimethylallyl diphosphate + 2 Oxidized ferredoxin + H2O <=> 1-Hydroxy-2-methyl-2-butenyl 4-diphosphate + 2 Reduced ferredoxin + 2 H+ (R08210, EC 1.17.7.4). Catalysed by 4-hydroxy-3-methylbut-2-en-1-yl diphosphate reductase: AAY81_05365.
  2,3-Dihydroxybenzoate <=> Enterochelin. 6 ATP + 3 2,3-Dihydroxybenzoate + 3 L-Serine <=> Enterochelin + 6 AMP + 6 Diphosphate (R07644, EC 6.3.2.14). Catalysed by 2,3-dihydroxybenzoate---[aryl-carrier protein] ligase: entE (AAY81_03780).
  L-Valine <=> 3-Methyl-2-oxobutanoic acid. L-Valine + Pyruvate <=> 3-Methyl-2-oxobutanoic acid + L-Alanine (R01215, EC 2.6.1.66). Catalysed by alanine-synthesizing transaminase: AAY81_07460.
  2-Oxoglutarate <=> Succinyl-CoA. 2 Reduced ferredoxin + Succinyl-CoA + CO2 + 2 H+ <=> 2 Oxidized ferredoxin + 2-Oxoglutarate + CoA (R01197, EC 1.2.7.11, 1.2.7.3). Catalysed by 2-oxoglutarate/2-oxoacid ferredoxin oxidoreductase subunit alpha: AAY81_06105; 2-oxoglutarate/2-oxoacid ferredoxin oxidoreductase subunit beta: AAY81_06100; 2-oxoglutarate ferredoxin oxidoreductase subunit delta: AAY81_06110; 2-oxoglutarate ferredoxin oxidoreductase subunit gamma: AAY81_06095.
  L-Glutamate <=> 2-Oxoglutarate. 2 L-Glutamate + NADP+ <=> L-Glutamine + 2-Oxoglutarate + NADPH + H+ (R00114, EC 1.4.1.13). Catalysed by glutamate synthase (NADPH) large chain: AAY81_07675; glutamate synthase (NADPH) small chain: AAY81_07670.
  L-Glutamate <=> L-Glutamyl 5-phosphate. ATP + L-Glutamate <=> ADP + L-Glutamyl 5-phosphate (R00239, EC 2.7.2.11). Catalysed by glutamate 5-kinase: AAY81_06575.
  L-Glutamate <=> N-Acetyl-L-glutamate. Acetyl-CoA + L-Glutamate <=> CoA + N-Acetyl-L-glutamate (R00259, EC 2.3.1.1). Catalysed by glutamate N-acetyltransferase / amino-acid N-acetyltransferase: AAY81_01850.
  N-Acetyl-L-glutamate <=> N-Acetyl-L-glutamate 5-phosphate. ATP + N-Acetyl-L-glutamate <=> ADP + N-Acetyl-L-glutamate 5-phosphate (R02649, EC 2.7.2.8). Catalysed by acetylglutamate kinase: AAY81_01855.
  3-Phospho-D-glycerate <=> 3-Phospho-D-glyceroyl phosphate. ATP + 3-Phospho-D-glycerate <=> ADP + 3-Phospho-D-glyceroyl phosphate (R01512, EC 2.7.2.3). Catalysed by phosphoglycerate kinase: pgk (AAY81_05515).
  3-Phospho-D-glycerate <=> 3-Phosphonooxypyruvate. 3-Phospho-D-glycerate + NAD+ <=> 3-Phosphonooxypyruvate + NADH + H+ (R01513, EC 1.1.1.95). Catalysed by D-3-phosphoglycerate dehydrogenase / 2-oxoglutarate reductase: AAY81_03875.
  L-Serine <=> O-Phospho-L-serine. O-Phospho-L-serine + H2O <=> L-Serine + Orthophosphate (R00582, EC 3.1.3.3). Catalysed by phosphoserine / homoserine phosphotransferase: AAY81_02105.
  O-Phospho-L-serine <=> 3-Phosphonooxypyruvate. O-Phospho-L-serine + 2-Oxoglutarate <=> 3-Phosphonooxypyruvate + L-Glutamate (R04173, EC 2.6.1.52). Catalysed by phosphoserine aminotransferase: AAY81_06645.
  L-Cystathionine <=> L-Homocysteine. L-Cystathionine + H2O <=> L-Homocysteine + Ammonia + Pyruvate (R01286, EC 4.4.1.13). Catalysed by cysteine-S-conjugate beta-lyase: AAY81_09235; cysteine-S-conjugate beta-lyase: AAY81_07395.
  L-Homocysteine <=> L-Methionine. 5-Methyltetrahydrofolate + L-Homocysteine <=> Tetrahydrofolate + L-Methionine (R00946, EC 2.1.1.13). Catalysed by 5-methyltetrahydrofolate--homocysteine methyltransferase: AAY81_02930.
  2-Oxo-5-methylthiopentanoic acid <=> Homomethionine. 2-Oxo-5-methylthiopentanoic acid + L-Amino acid <=> Homomethionine + 2-Oxo acid (R08622, EC 2.6.1.-). Catalysed by branched-chain amino acid aminotransferase: AAY81_07585.
  2-Phospho-D-glycerate <=> Phosphoenolpyruvate. 2-Phospho-D-glycerate <=> Phosphoenolpyruvate + H2O (R00658, EC 4.2.1.11). Catalysed by enolase 1/2/3: eno (AAY81_07710).
  2-Phospho-D-glycerate <=> 3-Phospho-D-glycerate (R01518, EC 5.4.2.12). Catalysed by 2,3-bisphosphoglycerate-independent phosphoglycerate mutase: AAY81_05525.
  Ammonia <=> Carbamoyl phosphate. ATP + Ammonia + HCO3- <=> ADP + Carbamoyl phosphate + H2O (R00150, EC 2.7.2.2). Catalysed by carbamate kinase: AAY81_03025, AAY81_05270.
  Ammonia <=> L-Glutamine. L-Glutamine + H2O <=> L-Glutamate + Ammonia (R00256, EC 6.3.5.5). Catalysed by carbamoyl-phosphate synthase large subunit: AAY81_01390, carB; carbamoyl-phosphate synthase small subunit: AAY81_06060.
  L-Proline <=> (S)-1-Pyrroline-5-carboxylate. L-Proline + NAD+ <=> (S)-1-Pyrroline-5-carboxylate + NADH + H+ (R01248, EC 1.5.1.2). Catalysed by pyrroline-5-carboxylate reductase: AAY81_03760.
  L-Proline <=> (S)-1-Pyrroline-5-carboxylate. L-Proline + NADP+ <=> (S)-1-Pyrroline-5-carboxylate + NADPH + H+ (R01251, EC 1.5.1.2). Catalysed by pyrroline-5-carboxylate reductase: AAY81_03760.
  ATP + Glycerol <=> ADP + sn-Glycerol 3-phosphate (R00847, EC 2.7.1.30). Catalysed by glycerol kinase: AAY81_08205.
  Phosphatidate <=> CDP-diacylglycerol. CTP + Phosphatidate <=> Diphosphate + CDP-diacylglycerol (R01799, EC 2.7.7.41). Catalysed by phosphatidate cytidylyltransferase: AAY81_02520.
  Phosphatidate <=> 1-Acyl-sn-glycerol 3-phosphate. Phosphatidate + CoA <=> 1-Acyl-sn-glycerol 3-phosphate + Acyl-CoA (R02241, EC 2.3.1.51). Catalysed by 1-acyl-sn-glycerol-3-phosphate acyltransferase: AAY81_05360.
  ADP <=> ATP. ATP + NDP <=> ADP + Nucleoside triphosphate (R00331, EC 2.7.4.6). Catalysed by nucleoside-diphosphate kinase: AAY81_06530.
  L-Glutamate 5-semialdehyde <=> L-Glutamyl 5-phosphate. L-Glutamate 5-semialdehyde + Orthophosphate + NADP+ <=> L-Glutamyl 5-phosphate + NADPH + H+ (R03313, EC 1.2.1.41). Catalysed by glutamate-5-semialdehyde dehydrogenase: proA (AAY81_06570).
  N-Acetyl-L-glutamate 5-semialdehyde <=> N-Acetyl-L-glutamate 5-phosphate. N-Acetyl-L-glutamate 5-semialdehyde + Orthophosphate + NADP+ <=> N-Acetyl-L-glutamate 5-phosphate + NADPH + H+ (R03443, EC 1.2.1.38). Catalysed by N-acetyl-gamma-glutamyl-phosphate reductase: AAY81_01845.
  sn-Glycerol 3-phosphate <=> Glycerone phosphate. sn-Glycerol 3-phosphate + NAD+ <=> Glycerone phosphate + NADH + H+ (R00842, EC 1.1.1.94). Catalysed by glycerol-3-phosphate dehydrogenase (NAD(P)+): AAY81_05385.
  sn-Glycerol 3-phosphate <=> Glycerone phosphate. sn-Glycerol 3-phosphate + NADP+ <=> Glycerone phosphate + NADPH + H+ (R00844, EC 1.1.1.94). Catalysed by glycerol-3-phosphate dehydrogenase (NAD(P)+): AAY81_05385.
  sn-Glycerol 3-phosphate <=> 1-Acyl-sn-glycerol 3-phosphate. Acyl phosphate + sn-Glycerol 3-phosphate <=> 1-Acyl-sn-glycerol 3-phosphate + Orthophosphate (R12241, EC 2.3.1.275). Catalysed by acyl phosphate:glycerol-3-phosphate acyltransferase: AAY81_05380.
  D-Ribulose 5-phosphate <=> D-Xylulose 5-phosphate (R01529, EC 5.1.3.1). Catalysed by ribulose-phosphate 3-epimerase: AAY81_05395.
  2-Polyprenyl-6-methoxy-1,4-benzoquinone <=> 2-Polyprenyl-3-methyl-6-methoxy-1,4-benzoquinone. 2-Polyprenyl-6-methoxy-1,4-benzoquinone + S-Adenosyl-L-methionine <=> 2-Polyprenyl-3-methyl-6-methoxy-1,4-benzoquinone + S-Adenosyl-L-homocysteine (R08774). Catalysed by demethylmenaquinone methyltransferase / 2-methoxy-6-polyprenyl-1,4-benzoquinol methylase: AAY81_01555.
  D-Fructose 1,6-bisphosphate <=> Glycerone phosphate + D-Glyceraldehyde 3-phosphate (R01068, EC 4.1.2.13). Catalysed by fructose-bisphosphate aldolase / 6-deoxy-5-ketofructose 1-phosphate synthase: AAY81_07945.
  D-Glyceraldehyde 3-phosphate <=> Glycerone phosphate (R01015, EC 5.3.1.1). Catalysed by triosephosphate isomerase (TIM): tpiA (AAY81_05520).
  D-Glyceraldehyde 3-phosphate <=> 3-Phospho-D-glyceroyl phosphate. D-Glyceraldehyde 3-phosphate + Orthophosphate + NAD+ <=> 3-Phospho-D-glyceroyl phosphate + NADH + H+ (R01061, EC 1.2.1.12). Catalysed by glyceraldehyde 3-phosphate dehydrogenase (phosphorylating): AAY81_05510.
  D-Glyceraldehyde 3-phosphate + D-Fructose 6-phosphate <=> D-Erythrose 4-phosphate + D-Xylulose 5-phosphate. D-Fructose 6-phosphate + D-Glyceraldehyde 3-phosphate <=> D-Erythrose 4-phosphate + D-Xylulose 5-phosphate (R01067, EC 2.2.1.1). Catalysed by transketolase: AAY81_04145, AAY81_04150.
  D-Glyceraldehyde 3-phosphate + Sedoheptulose 7-phosphate <=> D-Xylulose 5-phosphate + D-Ribose 5-phosphate. Sedoheptulose 7-phosphate + D-Glyceraldehyde 3-phosphate <=> D-Ribose 5-phosphate + D-Xylulose 5-phosphate (R01641, EC 2.2.1.1). Catalysed by transketolase: AAY81_04145, AAY81_04150.
  D-Ribose 5-phosphate <=> 5-Phospho-alpha-D-ribose 1-diphosphate. ATP + D-Ribose 5-phosphate <=> AMP + 5-Phospho-alpha-D-ribose 1-diphosphate (R01049, EC 2.7.6.1). Catalysed by ribose-phosphate pyrophosphokinase: AAY81_02285.
  D-Ribose 5-phosphate <=> D-Ribulose 5-phosphate (R01056, EC 5.3.1.6). Catalysed by ribose 5-phosphate isomerase B: AAY81_08190.
  D-Glyceraldehyde 3-phosphate + Sedoheptulose 7-phosphate <=> D-Erythrose 4-phosphate + D-Fructose 6-phosphate. Sedoheptulose 7-phosphate + D-Glyceraldehyde 3-phosphate <=> D-Erythrose 4-phosphate + D-Fructose 6-phosphate (R08575, EC 2.2.1.2). Catalysed by transaldolase: AAY81_06850.
  D-Fructose 6-phosphate <=> D-Fructose 1,6-bisphosphate. D-Fructose 1,6-bisphosphate + H2O <=> D-Fructose 6-phosphate + Orthophosphate (R00762, EC 3.1.3.11). Catalysed by fructose-1,6-bisphosphatase III: AAY81_08995.
  D-Fructose 1,6-bisphosphate <=> 6-Deoxy-5-ketofructose 1-phosphate. Methylglyoxal + D-Fructose 1,6-bisphosphate <=> D-Glyceraldehyde 3-phosphate + 6-Deoxy-5-ketofructose 1-phosphate (R10049, EC 2.2.1.11). Catalysed by fructose-bisphosphate aldolase / 6-deoxy-5-ketofructose 1-phosphate synthase: AAY81_07945.
  Indole <=> L-Tryptophan. L-Serine + Indole <=> L-Tryptophan + H2O (R00674, EC 4.2.1.20). Catalysed by tryptophan synthase alpha chain: AAY81_02025; tryptophan synthase beta chain: AAY81_02020.
  L-Arginine <=> L-Citrulline. L-Arginine + H2O <=> L-Citrulline + Ammonia (R00552, EC 3.5.3.6). Catalysed by arginine deiminase: AAY81_05260, AAY81_08800.
  Agmatine <=> N-Carbamoylputrescine. Agmatine + H2O <=> N-Carbamoylputrescine + Ammonia (R01416, EC 3.5.3.12). Catalysed by agmatine deiminase: AAY81_03020.
  Prephenate <=> 3-(4-Hydroxyphenyl)pyruvate. Prephenate + NAD+ <=> 3-(4-Hydroxyphenyl)pyruvate + CO2 + NADH + H+ (R01728, EC 1.3.1.12). Catalysed by prephenate dehydrogenase: AAY81_05345.
  Isocitrate <=> 2-Oxoglutarate. Isocitrate + NAD+ <=> 2-Oxoglutarate + CO2 + NADH + H+ (R00709, EC 1.1.1.41). Catalysed by isocitrate dehydrogenase (NAD+): AAY81_01935.
  (S)-Malate <=> Fumarate. (S)-Malate <=> Fumarate + H2O (R01082, EC 4.2.1.2). Catalysed by fumarate hydratase subunit alpha: AAY81_06475; fumarate hydratase subunit beta: AAY81_06470.
  D-Glucose 1-phosphate <=> alpha-D-Glucose 6-phosphate (R00959, EC 5.4.2.2). Catalysed by phosphoglucomutase: AAY81_05685.
  alpha-D-Glucose 6-phosphate <=> beta-D-Glucose 6-phosphate (R02739, EC 5.3.1.9). Catalysed by glucose-6-phosphate isomerase: AAY81_00415.
  alpha-D-Glucose 6-phosphate <=> beta-D-Fructose 6-phosphate (R02740, EC 5.3.1.9). Catalysed by glucose-6-phosphate isomerase: AAY81_00415.
  alpha-D-Glucose 6-phosphate <=> D-Fructose 6-phosphate (R13199, EC 5.3.1.9). Catalysed by glucose-6-phosphate isomerase: AAY81_00415.
  D-Glucose 1-phosphate <=> D-Glucose 6-phosphate (R08639, EC 5.4.2.2). Catalysed by phosphoglucomutase: AAY81_05685.
  D-Glucose 6-phosphate <=> D-Fructose 6-phosphate (R00771, EC 5.3.1.9). Catalysed by glucose-6-phosphate isomerase: AAY81_00415.
  L-Homoserine <=> O-Succinyl-L-homoserine. Succinyl-CoA + L-Homoserine <=> CoA + O-Succinyl-L-homoserine (R01777, EC 2.3.1.46). Catalysed by homoserine O-succinyltransferase/O-acetyltransferase: AAY81_03060.
  Fe-coproporphyrin III <=> Coproporphyrin III. Fe-coproporphyrin III + 2 H+ <=> Coproporphyrin III + Fe2+ (R11329, EC 4.99.1.9). Catalysed by protoporphyrin/coproporphyrin ferrochelatase: AAY81_06285.
  Aminofructose 6-phosphate <=> Iminoerythrose 4-phosphate. Aminofructose 6-phosphate + D-Ribose 5-phosphate <=> Iminoerythrose 4-phosphate + Sedoheptulose 7-phosphate (R06590, EC 2.2.1.1). Catalysed by transketolase: AAY81_04145, AAY81_04150.
  AMP <=> ADP. ATP + AMP <=> 2 ADP (R00127, EC 2.7.4.3). Catalysed by adenylate kinase: AAY81_07190.
  IMP <=> 1-(5'-Phosphoribosyl)-5-formamido-4-imidazolecarboxamide. IMP + H2O <=> 1-(5'-Phosphoribosyl)-5-formamido-4-imidazolecarboxamide (R01127, EC 3.5.4.10). Catalysed by phosphoribosylaminoimidazolecarboxamide formyltransferase / IMP cyclohydrolase: AAY81_02380; IMP cyclohydrolase: AAY81_02385.
  IMP <=> Xanthosine 5'-phosphate. IMP + NAD+ + H2O <=> Xanthosine 5'-phosphate + NADH + H+ (R01130, EC 1.1.1.205). Catalysed by IMP dehydrogenase: AAY81_01415.
  Xanthosine 5'-phosphate <=> Xanthine. Xanthosine 5'-phosphate + Diphosphate <=> Xanthine + 5-Phospho-alpha-D-ribose 1-diphosphate (R02142, EC 2.4.2.8). Catalysed by hypoxanthine phosphoribosyltransferase: AAY81_01480.
  Xanthosine <=> Xanthine. Xanthosine + Orthophosphate <=> Xanthine + alpha-D-Ribose 1-phosphate (R02297, EC 2.4.2.1). Catalysed by purine-nucleoside phosphorylase: AAY81_04575.
  L-Asparagine <=> L-Aspartate. ATP + L-Aspartate + L-Glutamine + H2O <=> AMP + Diphosphate + L-Asparagine + L-Glutamate (R00578, EC 6.3.5.4). Catalysed by asparagine synthase (glutamine-hydrolysing): AAY81_07825.
  5-Phosphoribosylamine <=> 5-Phospho-alpha-D-ribose 1-diphosphate. 5-Phosphoribosylamine + Diphosphate + L-Glutamate <=> L-Glutamine + 5-Phospho-alpha-D-ribose 1-diphosphate + H2O (R01072, EC 2.4.2.14). Catalysed by amidophosphoribosyltransferase: AAY81_02350.
  L-Leucine <=> 4-Methyl-2-oxopentanoate. L-Leucine + 2-Oxoglutarate <=> 4-Methyl-2-oxopentanoate + L-Glutamate (R01090, EC 2.6.1.42). Catalysed by branched-chain amino acid aminotransferase: AAY81_07585.
  Apo-[acyl-carrier protein] <=> Acyl-carrier protein. CoA + Apo-[acyl-carrier protein] <=> Adenosine 3',5'-bisphosphate + Acyl-carrier protein (R01625, EC 2.7.8.7). Catalysed by holo-[acyl-carrier protein] synthase: AAY81_02755.
  N-Acetylornithine <=> N-Acetyl-L-glutamate 5-semialdehyde. N-Acetylornithine + 2-Oxoglutarate <=> N-Acetyl-L-glutamate 5-semialdehyde + L-Glutamate (R02283, EC 2.6.1.11). Catalysed by acetylornithine/N-succinyldiaminopimelate aminotransferase: AAY81_01860.
  5-Phosphoribosylamine <=> 5'-Phosphoribosylglycinamide. ATP + 5-Phosphoribosylamine + Glycine <=> ADP + Orthophosphate + 5'-Phosphoribosylglycinamide (R04144, EC 6.3.4.13). Catalysed by phosphoribosylamine---glycine ligase: AAY81_01695.
  5'-Phosphoribosylglycinamide <=> 5'-Phosphoribosyl-N-formylglycinamide. 10-Formyltetrahydrofolate + 5'-Phosphoribosylglycinamide <=> Tetrahydrofolate + 5'-Phosphoribosyl-N-formylglycinamide (R04325, EC 2.1.2.2). Catalysed by phosphoribosylglycinamide formyltransferase 1: AAY81_02360.
  5'-Phosphoribosyl-N-formylglycinamide <=> 2-(Formamido)-N1-(5'-phosphoribosyl)acetamidine. ATP + 5'-Phosphoribosyl-N-formylglycinamide + L-Glutamine + H2O <=> ADP + Orthophosphate + 2-(Formamido)-N1-(5'-phosphoribosyl)acetamidine + L-Glutamate (R04463, EC 6.3.5.3). Catalysed by phosphoribosylformylglycinamidine synthase: AAY81_00645.
  2-(Formamido)-N1-(5'-phosphoribosyl)acetamidine <=> Aminoimidazole ribotide. ATP + 2-(Formamido)-N1-(5'-phosphoribosyl)acetamidine <=> ADP + Orthophosphate + Aminoimidazole ribotide (R04208, EC 6.3.3.1). Catalysed by phosphoribosylformylglycinamidine cyclo-ligase: AAY81_02355.
  5-Carboxyamino-1-(5-phospho-D-ribosyl)imidazole <=> 1-(5-Phospho-D-ribosyl)-5-amino-4-imidazolecarboxylate (R07405, EC 5.4.99.18). Catalysed by 5-(carboxyamino)imidazole ribonucleotide mutase: AAY81_01745.
  1-(5-Phospho-D-ribosyl)-5-amino-4-imidazolecarboxylate <=> 1-(5'-Phosphoribosyl)-5-amino-4-(N-succinocarboxamide)-imidazole. ATP + 1-(5-Phospho-D-ribosyl)-5-amino-4-imidazolecarboxylate + L-Aspartate <=> ADP + Orthophosphate + 1-(5'-Phosphoribosyl)-5-amino-4-(N-succinocarboxamide)-imidazole (R04591, EC 6.3.2.6). Catalysed by phosphoribosylaminoimidazole-succinocarboxamide synthase: AAY81_01605.
  1-(5'-Phosphoribosyl)-5-amino-4-(N-succinocarboxamide)-imidazole <=> 1-(5'-Phosphoribosyl)-5-amino-4-imidazolecarboxamide. 1-(5'-Phosphoribosyl)-5-amino-4-(N-succinocarboxamide)-imidazole <=> Fumarate + 1-(5'-Phosphoribosyl)-5-amino-4-imidazolecarboxamide (R04559, EC 4.3.2.2). Catalysed by adenylosuccinate lyase: AAY81_00460.
  1-(5'-Phosphoribosyl)-5-amino-4-imidazolecarboxamide <=> 1-(5'-Phosphoribosyl)-5-formamido-4-imidazolecarboxamide. 10-Formyltetrahydrofolate + 1-(5'-Phosphoribosyl)-5-amino-4-imidazolecarboxamide <=> Tetrahydrofolate + 1-(5'-Phosphoribosyl)-5-formamido-4-imidazolecarboxamide (R04560, EC 2.1.2.3). Catalysed by phosphoribosylaminoimidazolecarboxamide formyltransferase / IMP cyclohydrolase: AAY81_02380.
  2-Octaprenyl-6-methoxy-1,4-benzoquinone <=> 2-Octaprenyl-3-methyl-6-methoxy-1,4-benzoquinone. 2-Octaprenyl-6-methoxy-1,4-benzoquinone + S-Adenosyl-L-methionine <=> 2-Octaprenyl-3-methyl-6-methoxy-1,4-benzoquinone + S-Adenosyl-L-homocysteine (R04990). Catalysed by demethylmenaquinone methyltransferase / 2-methoxy-6-polyprenyl-1,4-benzoquinol methylase: AAY81_01555.
  UDP-glucose <=> D-Glucose 1-phosphate. UTP + D-Glucose 1-phosphate <=> Diphosphate + UDP-glucose (R00289, EC 2.7.7.9). Catalysed by UTP--glucose-1-phosphate uridylyltransferase: AAY81_02925.

Other genes on the map:
  AAY81_04300: pyruvate phosphate dikinase [K01006; EC 2.7.9.1]
  AAY81_04235: phosphate acyltransferase [K03621; EC 2.3.1.274]

Name of this pathway: Biosynthesis of secondary metabolites - Denitrobacterium detoxificans
KEGG pathway ddt01110

Modules complete in this genome:
  Lysine biosynthesis, DAP aminotransferase pathway, aspartate => lysine (M00527)
  Cysteine biosynthesis, serine => cysteine (M00021)
  Tryptophan biosynthesis, chorismate => tryptophan (M00023)
  C10-C20 isoprenoid biosynthesis, bacteria (M00364)
  C10-C20 isoprenoid biosynthesis, archaea (M00365)
  Threonine biosynthesis, aspartate => homoserine => threonine (M00018)
  C5 isoprenoid biosynthesis, non-mevalonate pathway (M00096)
  dTDP-L-Rha biosynthesis, Glc-1P => dTDP-L-Rha (M00793)
